Lactobacillus casei UW4 (Tjmoutinho/Lactobacillus): Retinol metabolism
Organism: Lacticaseibacillus casei UW4
4 reactions and 3 genes.
The model file names no subsystems; reactions are grouped by the subsystem or pathway that their identifiers have in BiGG, VMH, KEGG or MetaCyc, so a group may be only a fragment of its pathway.

- Palmitoyl-CoA + Retinol <=> CoA + Retinol palmitate in the cytosol. Palmitoyl-CoA:retinol O-acyltransferase (EC 2.3.1.76), encoded by 1051661_._4_._peg_._1894.
- Retinol + Acyl-CoA <=> CoA + H+ + Retinyl ester in the cytosol. Acyl-CoA:retinol O-acyltransferase (EC 2.3.1.76), encoded by 1051661_._4_._peg_._1894.
- NAD + Retinol <=> NADH + H+ + Retinal in the cytosol. Retinol:NAD+ oxidoreductase (EC 1.1.1.1, 1.1.1.105), encoded by 1051661_._4_._peg_._709 or 1051661_._4_._peg_._821.
- Palmitoyl-CoA + 11-cis-Retinol <=> CoA + 11-cis-Retinyl palmitate in the cytosol. Palmitoyl-CoA:retinol O-acyltransferase (EC 2.3.1.76), encoded by 1051661_._4_._peg_._1894.

Genes: 1051661_._4_._peg_._1894, 1051661_._4_._peg_._709, 1051661_._4_._peg_._821